Streptomycin biosynthesis in Firmicutes bacterium CAG:882
Subsystem of 1262991.0 (lanl/friendlyNets), a genome-scale metabolic model of Firmicutes bacterium CAG:882. It holds 5 reactions and 5 genes.
The model file names no subsystems; reactions are grouped by the subsystem or pathway that their identifiers have in BiGG, VMH, KEGG or MetaCyc, so a group may be only a fragment of its pathway.

1. dTTP:alpha-D-glucose-1-phosphate thymidylyltransferase (rxn01675_c0), EC 2.7.7.24
   Glucose-1-phosphate + TTP -> PPi + dTDPglucose  (cytosol)
   Genes: CDD63911.1

2. dTDPglucose 4,6-hydro-lyase (rxn01997_c0), EC 4.2.1.46
   dTDPglucose -> H2O + dTDP-4-oxo-6-deoxy-D-glucose  (cytosol)
   Genes: CDD63912.1

3. dTDP-4-dehydro-6-deoxy-D-glucose 3,5-epimerase (rxn02000_c0), EC 5.1.3.13
   dTDP-4-oxo-6-deoxy-D-glucose <-> dTDP-4-oxo-L-rhamnose  (cytosol)
   Genes: CDD63910.1

4. dTDP-6-deoxy-L-mannose:NADP+ 4-oxidoreductase (rxn02003_c0), EC 1.1.1.133
   dTDP-rhamnose + NADP <-> NADPH + H+ + dTDP-4-oxo-L-rhamnose  (cytosol)
   Genes: CDD63913.1

5. ATP:D-glucose 6-phosphotransferase (rxn00216_c0), EC 2.7.1.1, 2.7.1.2
   ATP + D-Glucose -> ADP + H+ + D-glucose-6-phosphate  (cytosol)
   Genes: CDD66046.1

Genes: CDD63910.1, CDD63912.1, CDD63911.1, CDD66046.1, CDD63913.1